2-Oxocarboxylic acid metabolism - Oceanobacillus iheyensis
KEGG pathway oih01210
Organism: Oceanobacillus iheyensis (Prokaryotes > Bacteria > Bacilli > Oceanobacillus)
Derived from the reference map by orthology, which does not show that the pathway is active here.
Class: Pathway map

2-Oxocarboxylic acids, also called 2-oxo acids and alpha-keto acids, are the most elementary set of metabolites that includes pyruvate (2-oxopropanoate), 2-oxobutanoate, oxaloacetate (2-oxosuccinate) and 2-oxoglutarate. This diagram illustrates the architecture of chain extension and modification reaction modules for 2-oxocarboxylic acids. The chain extension module RM001 is a tricarboxylic pathway where acetyl-CoA derived carbon is used to extend the chain length by one. The chain modification modules RM002 (including RM032) and RM033, together with a reductive amination step (RC00006 or RC00036), generate basic and branched-chain amino acids, respectively. The modification module RM030 is used in the biosynthesis of glucosinolates, a class of plant secondary metabolites, for conversion to oxime followed by addition of thio-glucose moiety. Furthermore, the chain extension from 2-oxoadipate to 2-oxosuberate is followed by coenzyme B biosynthesis in methonogenic archaea.

## Valine/isoleucine biosynthesis, pyruvate => valine / 2-oxobutanoate => isoleucine (module M00019, complete in this genome)
1) Pyruvate => (S)-2-Acetolactate. (S)-2-Acetolactate + CO2 <=> 2 Pyruvate (R00226, EC 2.2.1.6). Catalysed by acetolactate synthase I/II/III large subunit: OB2281, ilvB (OB2623), OB3237; acetolactate synthase I/III small subunit: ilvN (OB2622).
2) (S)-2-Acetolactate <=> 3-Hydroxy-3-methyl-2-oxobutanoic acid (R05071, EC 1.1.1.86). Catalysed by ketol-acid reductoisomerase: ilvC (OB2621).
3) 3-Hydroxy-3-methyl-2-oxobutanoic acid => (R)-2,3-Dihydroxy-3-methylbutanoate. (R)-2,3-Dihydroxy-3-methylbutanoate + NADP+ <=> 3-Hydroxy-3-methyl-2-oxobutanoic acid + NADPH + H+ (R04440, EC 1.1.1.86). Catalysed by ketol-acid reductoisomerase: ilvC.
* Alternative to steps 2-3: (S)-2-Acetolactate => (R)-2,3-Dihydroxy-3-methylbutanoate. (R)-2,3-Dihydroxy-3-methylbutanoate + NADP+ <=> (S)-2-Acetolactate + NADPH + H+ (R04439, EC 1.1.1.86). Catalysed by ketol-acid reductoisomerase: ilvC.
4) (R)-2,3-Dihydroxy-3-methylbutanoate => 3-Methyl-2-oxobutanoic acid. (R)-2,3-Dihydroxy-3-methylbutanoate <=> 3-Methyl-2-oxobutanoic acid + H2O (R04441, EC 4.2.1.9). Catalysed by dihydroxy-acid dehydratase: ilvD (OB2624).
5) 3-Methyl-2-oxobutanoic acid <=> L-Valine. L-Valine + 2-Oxoglutarate <=> 3-Methyl-2-oxobutanoic acid + L-Glutamate (R01214, EC 2.6.1.42). Catalysed by branched-chain amino acid aminotransferase: OB2628.
6) New starting compound: 2-Oxobutanoate => (S)-2-Aceto-2-hydroxybutanoate. Pyruvate + 2-Oxobutanoate <=> (S)-2-Aceto-2-hydroxybutanoate + CO2 (R08648, EC 2.2.1.6). Catalysed by acetolactate synthase I/II/III large subunit: OB2281, ilvB, OB3237; acetolactate synthase I/III small subunit: ilvN.
7) (S)-2-Aceto-2-hydroxybutanoate <=> (R)-3-Hydroxy-3-methyl-2-oxopentanoate (R05069, EC 1.1.1.86). Catalysed by ketol-acid reductoisomerase: ilvC.
8) (R)-3-Hydroxy-3-methyl-2-oxopentanoate => (R)-2,3-Dihydroxy-3-methylpentanoate. (R)-2,3-Dihydroxy-3-methylpentanoate + NADP+ <=> (R)-3-Hydroxy-3-methyl-2-oxopentanoate + NADPH + H+ (R05068, EC 1.1.1.86). Catalysed by ketol-acid reductoisomerase: ilvC.
9) (R)-2,3-Dihydroxy-3-methylpentanoate => (S)-3-Methyl-2-oxopentanoic acid. (R)-2,3-Dihydroxy-3-methylpentanoate <=> (S)-3-Methyl-2-oxopentanoic acid + H2O (R05070, EC 4.2.1.9). Catalysed by dihydroxy-acid dehydratase: ilvD.
10) (S)-3-Methyl-2-oxopentanoic acid <=> L-Isoleucine. L-Isoleucine + 2-Oxoglutarate <=> (S)-3-Methyl-2-oxopentanoic acid + L-Glutamate (R02199, EC 2.6.1.42). Catalysed by branched-chain amino acid aminotransferase: OB2628.

## Citrate cycle, first carbon oxidation, oxaloacetate => 2-oxoglutarate (module M00010, complete in this genome)
1) Oxaloacetate + Acetyl-CoA => Citrate. Citrate + CoA <=> Acetyl-CoA + H2O + Oxaloacetate (R00351, EC 2.3.3.1, 2.3.3.5). Catalysed by citrate synthase: citZ (OB2168), OB2269.
2) Citrate => Isocitrate. Citrate <=> cis-Aconitate + H2O (R01325, EC 4.2.1.3). Catalysed by aconitate hydratase: citB (OB1681). Then: Isocitrate <=> cis-Aconitate + H2O (R01900, EC 4.2.1.3). Catalysed by aconitate hydratase: citB. Alternatively: Citrate <=> Isocitrate (R01324, EC 4.2.1.3). Catalysed by aconitate hydratase: citB.
3) Isocitrate => 2-Oxoglutarate. Isocitrate + NADP+ <=> Oxalosuccinate + NADPH + H+ (R01899, EC 1.1.1.42). Catalysed by isocitrate dehydrogenase: citC (OB2167). Then: Oxalosuccinate <=> 2-Oxoglutarate + CO2 (R00268, EC 1.1.1.42). Catalysed by isocitrate dehydrogenase: citC. Alternatively: Isocitrate + NADP+ <=> 2-Oxoglutarate + CO2 + NADPH + H+ (R00267, EC 1.1.1.42). Catalysed by isocitrate dehydrogenase: citC.

## Ornithine biosynthesis, glutamate => ornithine (module M00028, complete in this genome)
1) L-Glutamate => N-Acetyl-L-glutamate. Acetyl-CoA + L-Glutamate <=> CoA + N-Acetyl-L-glutamate (R00259, EC 2.3.1.1). Catalysed by glutamate N-acetyltransferase / amino-acid N-acetyltransferase: argJ (OB1076).
2) N-Acetyl-L-glutamate => N-Acetyl-L-glutamate 5-phosphate. ATP + N-Acetyl-L-glutamate <=> ADP + N-Acetyl-L-glutamate 5-phosphate (R02649, EC 2.7.2.8). Catalysed by acetylglutamate kinase: argB (OB1077).
3) N-Acetyl-L-glutamate 5-phosphate => N-Acetyl-L-glutamate 5-semialdehyde. N-Acetyl-L-glutamate 5-semialdehyde + Orthophosphate + NADP+ <=> N-Acetyl-L-glutamate 5-phosphate + NADPH + H+ (R03443, EC 1.2.1.38). Catalysed by N-acetyl-gamma-glutamyl-phosphate reductase: argC (OB1075).
4) N-Acetyl-L-glutamate 5-semialdehyde => N-Acetylornithine. N-Acetylornithine + 2-Oxoglutarate <=> N-Acetyl-L-glutamate 5-semialdehyde + L-Glutamate (R02283, EC 2.6.1.11). Catalysed by acetylornithine/N-succinyldiaminopimelate aminotransferase: argD (OB1078).
5) N-Acetylornithine => L-Ornithine. N-Acetylornithine + L-Glutamate <=> L-Ornithine + N-Acetyl-L-glutamate (R02282, EC 2.3.1.35). Catalysed by glutamate N-acetyltransferase / amino-acid N-acetyltransferase: argJ.

## Leucine biosynthesis, 2-oxoisovalerate => 2-oxoisocaproate (module M00432, complete in this genome)
1) 3-Methyl-2-oxobutanoic acid + Acetyl-CoA => alpha-Isopropylmalate. alpha-Isopropylmalate + CoA <=> Acetyl-CoA + 3-Methyl-2-oxobutanoic acid + H2O (R01213, EC 2.3.3.13). Catalysed by 2-isopropylmalate synthase: leuA (OB2620).
2) alpha-Isopropylmalate => (2R,3S)-3-Isopropylmalate. alpha-Isopropylmalate <=> 2-Isopropylmaleate + H2O (R03968, EC 4.2.1.33). Catalysed by 3-isopropylmalate/(R)-2-methylmalate dehydratase large subunit: leuC (OB2618); 3-isopropylmalate/(R)-2-methylmalate dehydratase small subunit: leuD (OB2617). Then: (2R,3S)-3-Isopropylmalate <=> 2-Isopropylmaleate + H2O (R04001, EC 4.2.1.33). Catalysed by 3-isopropylmalate/(R)-2-methylmalate dehydratase large subunit: leuC; 3-isopropylmalate/(R)-2-methylmalate dehydratase small subunit: leuD.
3) (2R,3S)-3-Isopropylmalate => 4-Methyl-2-oxopentanoate. (2R,3S)-3-Isopropylmalate + NAD+ <=> (2S)-2-Isopropyl-3-oxosuccinate + NADH + H+ (R04426, EC 1.1.1.85). Catalysed by 3-isopropylmalate dehydrogenase: leuB (OB2619). Then: 4-Methyl-2-oxopentanoate + CO2 <=> (2S)-2-Isopropyl-3-oxosuccinate (R01652). Non-enzymatic.

## Ectoine biosynthesis, aspartate => ectoine (module M00033, complete in this genome)
1) L-Aspartate => 4-Phospho-L-aspartate. ATP + L-Aspartate <=> ADP + 4-Phospho-L-aspartate (R00480, EC 2.7.2.4). Catalysed by aspartate kinase: dapG (OB1611), OB1871.
2) 4-Phospho-L-aspartate => L-Aspartate 4-semialdehyde. L-Aspartate 4-semialdehyde + Orthophosphate + NADP+ <=> 4-Phospho-L-aspartate + NADPH + H+ (R02291, EC 1.2.1.11). Catalysed by aspartate-semialdehyde dehydrogenase: asd (OB1610).
3) L-Aspartate 4-semialdehyde => L-2,4-Diaminobutanoate. L-Glutamate + L-Aspartate 4-semialdehyde <=> 2-Oxoglutarate + L-2,4-Diaminobutanoate (R06977, EC 2.6.1.76). Catalysed by diaminobutyrate-2-oxoglutarate transaminase: OB0518.
4) L-2,4-Diaminobutanoate => N(gamma)-Acetyldiaminobutyrate. L-2,4-Diaminobutanoate + Acetyl-CoA <=> N(gamma)-Acetyldiaminobutyrate + CoA (R06978, EC 2.3.1.178). Catalysed by L-2,4-diaminobutyric acid acetyltransferase: OB0517.
5) N(gamma)-Acetyldiaminobutyrate => Ectoine. N(gamma)-Acetyldiaminobutyrate <=> H2O + Ectoine (R06979, EC 4.2.1.108). Catalysed by L-ectoine synthase: OB0519.

## Isoleucine biosynthesis, pyruvate => 2-oxobutanoate (module M00535, partly present)
1) Pyruvate => (R)-2-Methylmalate. Reaction R07399. No gene is listed for this step.
2) (R)-2-Methylmalate => 2-Methylmaleate. (R)-2-Methylmalate <=> 2-Methylmaleate + H2O (R03896, EC 4.2.1.35). Catalysed by 3-isopropylmalate/(R)-2-methylmalate dehydratase large subunit: leuC; 3-isopropylmalate/(R)-2-methylmalate dehydratase small subunit: leuD.
3) 2-Methylmaleate => D-erythro-3-Methylmalate. 2-Methylmaleate + H2O <=> D-erythro-3-Methylmalate (R03898, EC 4.2.1.35). Catalysed by 3-isopropylmalate/(R)-2-methylmalate dehydratase large subunit: leuC; 3-isopropylmalate/(R)-2-methylmalate dehydratase small subunit: leuD.
4) D-erythro-3-Methylmalate => 2-Oxobutanoate. 2-Oxobutanoate + CO2 + NADH + H+ <=> D-erythro-3-Methylmalate + NAD+ (R00994, EC 1.1.1.85). Catalysed by 3-isopropylmalate dehydrogenase: leuB.

## Further reactions
* Links 2-Oxoglutarate + L-Phenylalanine and L-Glutamate + Phenylpyruvate. L-Phenylalanine + 2-Oxoglutarate <=> Phenylpyruvate + L-Glutamate (R00694, EC 2.6.1.1). Catalysed by aspartate aminotransferase: aspB (OB1760).
* Links 2-Oxoglutarate + L-Tyrosine and L-Glutamate + 3-(4-Hydroxyphenyl)pyruvate. L-Tyrosine + 2-Oxoglutarate <=> 3-(4-Hydroxyphenyl)pyruvate + L-Glutamate (R00734, EC 2.6.1.1). Catalysed by aspartate aminotransferase: aspB.
* 2-Oxoglutarate => Succinyl-CoA. 2-Oxoglutarate + CoA + NAD+ <=> Succinyl-CoA + CO2 + NADH + H+ (R08549, EC 1.2.1.105). Catalysed by 2-oxoglutarate dehydrogenase E1 component: OB1089; dihydrolipoyl dehydrogenase: pdhD (OB1415), OB1867; 2-oxoglutarate dehydrogenase E2 component (dihydrolipoamide succinyltransferase): OB1090.
* 2-Oxoadipate => Glutaryl-CoA. 2-Oxoadipate + CoA + NAD+ <=> Glutaryl-CoA + CO2 + NADH + H+ (R01933, EC 1.2.1.-). Catalysed by dihydrolipoyl dehydrogenase: pdhD, OB1867; 2-oxoglutarate dehydrogenase E2 component (dihydrolipoamide succinyltransferase): OB1090.
* Pyruvate => Acetyl-CoA. Pyruvate + CoA + NAD+ <=> Acetyl-CoA + CO2 + NADH + H+ (R00209, EC 1.2.1.104). Catalysed by pyruvate dehydrogenase E1 component subunit alpha: pdhA (OB1412); pyruvate dehydrogenase E1 component subunit beta: pdhB (OB1413); dihydrolipoyl dehydrogenase: pdhD, OB1867; pyruvate dehydrogenase E2 component (dihydrolipoyllysine-residue acetyltransferase): pdhC (OB1414).
* 3-Methyl-2-oxobutanoic acid => 2-Methylpropanoyl-CoA. 3-Methyl-2-oxobutanoic acid + CoA + NAD+ <=> 2-Methylpropanoyl-CoA + CO2 + NADH + H+ (R01210, EC 1.2.1.25). Catalysed by 2-oxoisovalerate dehydrogenase E1 component subunit alpha: OB1866, OB2877; 2-oxoisovalerate dehydrogenase E1 component subunit beta: OB1865, OB2876; dihydrolipoyl dehydrogenase: pdhD, OB1867; 2-oxoisovalerate dehydrogenase E2 component (dihydrolipoyl transacylase): OB1864, OB2875.
* 2-Oxobutanoate <=> (S)-2-Aminobutanoate. (S)-2-Aminobutanoate + 2-Oxoglutarate <=> 2-Oxobutanoate + L-Glutamate (R10991, EC 2.6.1.42). Catalysed by branched-chain amino acid aminotransferase: OB2628.
* (S)-3-Methyl-2-oxopentanoic acid => (S)-2-Methylbutanoyl-CoA. (S)-3-Methyl-2-oxopentanoic acid + CoA + NAD+ <=> (S)-2-Methylbutanoyl-CoA + CO2 + NADH + H+ (R03171, EC 1.2.1.25). Catalysed by 2-oxoisovalerate dehydrogenase E1 component subunit alpha: OB1866, OB2877; 2-oxoisovalerate dehydrogenase E1 component subunit beta: OB1865, OB2876; dihydrolipoyl dehydrogenase: pdhD, OB1867; 2-oxoisovalerate dehydrogenase E2 component (dihydrolipoyl transacylase): OB1864, OB2875.
* Oxaloacetate <=> L-Aspartate. L-Aspartate + 2-Oxoglutarate <=> Oxaloacetate + L-Glutamate (R00355, EC 2.6.1.1). Catalysed by aspartate aminotransferase: aspB.
* alpha-Isopropylmalate => (2R,3S)-3-Isopropylmalate. (2R,3S)-3-Isopropylmalate <=> alpha-Isopropylmalate (R10170, EC 4.2.1.33). Catalysed by 3-isopropylmalate/(R)-2-methylmalate dehydratase large subunit: leuC; 3-isopropylmalate/(R)-2-methylmalate dehydratase small subunit: leuD.
* (2R,3S)-3-Isopropylmalate => 4-Methyl-2-oxopentanoate. (2R,3S)-3-Isopropylmalate + NAD+ <=> 4-Methyl-2-oxopentanoate + CO2 + NADH + H+ (R10052, EC 1.1.1.85). Catalysed by 3-isopropylmalate dehydrogenase: leuB.
* 4-Methyl-2-oxopentanoate <=> L-Leucine. L-Leucine + 2-Oxoglutarate <=> 4-Methyl-2-oxopentanoate + L-Glutamate (R01090, EC 2.6.1.42). Catalysed by branched-chain amino acid aminotransferase: OB2628.
* 4-Methyl-2-oxopentanoate => 3-Methylbutanoyl-CoA. 4-Methyl-2-oxopentanoate + CoA + NAD+ <=> 3-Methylbutanoyl-CoA + CO2 + NADH + H+ (R01651, EC 1.2.1.25). Catalysed by 2-oxoisovalerate dehydrogenase E1 component subunit alpha: OB1866, OB2877; 2-oxoisovalerate dehydrogenase E1 component subunit beta: OB1865, OB2876; dihydrolipoyl dehydrogenase: pdhD, OB1867; 2-oxoisovalerate dehydrogenase E2 component (dihydrolipoyl transacylase): OB1864, OB2875.
* 2-(2'-Methylthio)ethylmalic acid <=> 3-(2'-Methylthio)ethylmalic acid (R08620, EC 4.2.1.170). Catalysed by 3-isopropylmalate/(R)-2-methylmalate dehydratase large subunit: leuC.
* Links 2-Oxo-5-methylthiopentanoic acid and Homomethionine. 2-Oxo-5-methylthiopentanoic acid + L-Amino acid <=> Homomethionine + 2-Oxo acid (R08622, EC 2.6.1.-). Catalysed by branched-chain amino acid aminotransferase: OB2628.
* 2-(3'-Methylthio)propylmalic acid <=> 3-(3'-Methylthio)propylmalic acid (R08624, EC 4.2.1.170). Catalysed by 3-isopropylmalate/(R)-2-methylmalate dehydratase large subunit: leuC.
* Links 2-Oxo-6-methylthiohexanoic acid and Dihomomethionine. 2-Oxo-6-methylthiohexanoic acid + L-Amino acid <=> Dihomomethionine + 2-Oxo acid (R08626, EC 2.6.1.-). Catalysed by branched-chain amino acid aminotransferase: OB2628.
* 2-(4'-Methylthio)butylmalic acid <=> 3-(4'-Methylthio)butylmalic acid (R08628, EC 4.2.1.170). Catalysed by 3-isopropylmalate/(R)-2-methylmalate dehydratase large subunit: leuC.
* 2-(5'-Methylthio)pentylmalic acid <=> 3-(5'-Methylthio)pentylmalic acid (R08634, EC 4.2.1.170). Catalysed by 3-isopropylmalate/(R)-2-methylmalate dehydratase large subunit: leuC.
* 2-(6'-Methylthio)hexylmalic acid <=> 3-(6'-Methylthio)hexylmalic acid (R08641, EC 4.2.1.170). Catalysed by 3-isopropylmalate/(R)-2-methylmalate dehydratase large subunit: leuC.
* 2-(7'-Methylthio)heptylmalic acid <=> 3-(7'-Methylthio)heptylmalic acid (R08645, EC 4.2.1.170). Catalysed by 3-isopropylmalate/(R)-2-methylmalate dehydratase large subunit: leuC.

## Modules complete in this genome
* Valine/isoleucine biosynthesis, pyruvate => valine / 2-oxobutanoate => isoleucine (M00019)
* Ornithine biosynthesis, glutamate => ornithine (M00028)
* Ectoine biosynthesis, aspartate => ectoine (M00033)
* Citrate cycle, first carbon oxidation, oxaloacetate => 2-oxoglutarate (M00010)
* Citrate cycle, second carbon oxidation, 2-oxoglutarate => oxaloacetate (M00011)
* Leucine biosynthesis, 2-oxoisovalerate => 2-oxoisocaproate (M00432)
* Pyruvate oxidation, pyruvate => acetyl-CoA (M00307)
